Vitamin B6 metabolism in Helicobacter pylori UM054
Subsystem of AGORA2 Helicobacter pylori UM054, a genome-scale metabolic model of Helicobacter pylori UM054, version 2.01. It holds 12 reactions and 13 genes.
Reactions are grouped by the subsystem they have in other AGORA2 strains.

reaction | equation | compartment | EC | gene rule | PMID
E4PD: Erythrose 4-phosphate dehydrogenase | D-Erythrose 4-phosphate + H2O + NAD+ ⇌ 4-Phospho-D-erythronate + 2 H+ + NADH | cytoplasm | 1.2.1.72 | 1287062.3.1490.peg or 1287062.3.848.peg | -
PERD: Erythronate 4-phosphate (4per) dehydrogenase | 4-Phospho-D-erythronate + NAD+ ⇌ H+ + NADH + 2-Oxo-3-hydroxy-4-phosphobutanoate | cytoplasm | 1.1.1.290 | 1287062.3.1550_4.peg or 1287062.3.717_4.peg | -
OHPBAT: O-Phospho-4-hydroxy-L-threonine:2-oxoglutarate aminotransferase | L-glutamate + 2-Oxo-3-hydroxy-4-phosphobutanoate ⇌ 2-Oxoglutarate + O-Phospho-4-hydroxy-L-threonine | cytoplasm | 2.6.1.52 | 1287062.3.888.peg | -
4HTHRS: 4-Hydroxy-L-threonine synthase | H2O + O-Phospho-4-hydroxy-L-threonine → 4-Hydroxy-L-threonine + phosphate | cytoplasm | 4.2.3.1 | H265_RS0108060 or WP_024115182.1 | -
PHTHRDH: NAD-dependent threonine 4-phosphate dehydrogenase | NAD+ + O-Phospho-4-hydroxy-L-threonine ⇌ 2-Amino-3-oxo-4-phosphonooxybutyrate + H+ + NADH | cytoplasm | 1.1.1.262 | 1287062.3.132_6.peg | -
AMOPBHL: 4-hydroxythreonine-4-phosphate dehydrogenase | 2-Amino-3-oxo-4-phosphonooxybutyrate + H+ → 3-Amino-2-oxopropyl phosphate + CO2 | cytoplasm | 1.1.1.262 | H265_RS0100700 or WP_024114206.1 | -
PDX5PSYN: pyridoxine 5-phosphate synthase | 3-Amino-2-oxopropyl phosphate + 1-deoxy-D-xylulose 5-phosphate → 2 H2O + H+ + Pyridoxine 5-phosphate + phosphate | cytoplasm | 2.6.99.2 | 1287062.3.133.peg | -
POTOR: 4-(phosphonooxy)threonine:NAD oxidoreductase | NAD+ + O-Phospho-4-hydroxy-L-threonine ⇌ 3-Amino-2-oxopropyl phosphate + CO2 + NADH | cytoplasm | - | H265_RS0100700 or WP_024114206.1 | -
PLPS: Pyridoxine biosynthesis glutamine amidotransferase | Glyceraldehyde 3-phosphate + L-glutamine + D-ribulose 5-phosphate(2-) → L-glutamate + 3 H2O + H+ + phosphate + Pyridoxal 5-phosphate | cytoplasm | 2.4.2.- | - | -
PYDAMK: Pyridoxamine Kinase | ATP + Pyridoxamine → ADP + H+ + Pyridoxamine 5-phosphate | cytoplasm | 2.7.1.35 | WP_000261728.1 or H265_RS0102330 | -
PYDXK: Pyridoxal Kinase | ATP + Pyridoxal → ADP + H+ + Pyridoxal 5-phosphate | cytoplasm | 2.7.1.35 | WP_000261728.1 or H265_RS0102330 | -
PYDXNK: Pyridoxine Kinase | ATP + Pyridoxine → ADP + H+ + Pyridoxine 5-phosphate | cytoplasm | 2.7.1.35 | H265_RS0102330 or WP_000261728.1 | -

Genes: H265_RS0108060, WP_024115182.1, H265_RS0100700, WP_024114206.1, 1287062.3.1490.peg, 1287062.3.848.peg, 1287062.3.888.peg, 1287062.3.133.peg, 1287062.3.1550_4.peg, 1287062.3.717_4.peg, 1287062.3.132_6.peg, WP_000261728.1, H265_RS0102330